One subsystem of Generated by homology with MetaCyc database (JunGeng/Microbiota-D3), a genome-scale metabolic model of Streptococcus vestibularis ATCC 49124: 5 reactions and 5 genes.

- beta-D-fructose 1,6-bisphosphate <=> glycerone phosphate + D-glyceraldehyde 3-phosphate in the system. fructose-bisphosphate aldolase;fructose-1,6-bisphosphate aldolase;D-fructose-1,6-bisphosphate D-glyceraldehyde-3-phosphate-lyase (glycerone-phosphate-forming);fructose bisphosphate aldolase;D-fructose 1,6-bisphosphate aldolase (EC 4.1.2.13), encoded by WP_003092040.1.
- D-glyceraldehyde 3-phosphate <=> glycerone phosphate in the system. triose phosphate isomerase;D-glyceraldehyde-3-phosphate aldose-ketose-isomerase;triosephosphate isomerase;triose-phosphate isomerase (EC 5.3.1.1), encoded by tpiA [WP_003095461.1].
- 2-phospho-D-glycerate <=> phosphoenolpyruvate + H2O in the system. enolase;phosphoglycerate enolase;phosphopyruvate hydratase (EC 4.2.1.11), encoded by eno [WP_002889001.1].
- ADP + phosphoenolpyruvate + H+ => ATP + pyruvate in the system. pyruvate kinase (EC 2.7.1.40), encoded by WP_003092634.1.
- D-glucose-6-phosphate <=> beta-D-fructofuranose 6-phosphate in the system. phosphohexose isomerase;phosphoglucose isomerase;glucose-6-phosphate isomerase;Glucose-6-phosphate isomerase;glucose 6-phosphate isomerase (EC 5.3.1.9), encoded by WP_003098105.1.

Genes: WP_003092040.1, eno, tpiA, WP_003098105.1, WP_003092634.1

Subsystem: glycolysis V (Pyrococcus)